A KEGG organism pathway
Organism: Cellulomonas wangleii (Prokaryotes > Bacteria > Actinomycetota > Cellulomonas) (part 1 of 6)
Genes are placed on KEGG's reference pathway by orthology. The organism may not use every step.

## Reaction sequence 1
Step 1: Acetyl-CoA + Oxaloacetate <=> Citrate. Citrate + CoA <=> Acetyl-CoA + H2O + Oxaloacetate (R00351, EC 2.3.3.1). Catalysed by citrate synthase: KG103_05190.
Step 2: Citrate <=> Isocitrate. Citrate <=> cis-Aconitate + H2O (R01325, EC 4.2.1.3). Catalysed by aconitate hydratase A / 2-methylisocitrate dehydratase: acnA (KG103_08625). Then: Isocitrate <=> cis-Aconitate + H2O (R01900, EC 4.2.1.3). Catalysed by aconitate hydratase A / 2-methylisocitrate dehydratase: acnA. Alternatively: Citrate <=> Isocitrate (R01324, EC 4.2.1.3). Catalysed by aconitate hydratase A / 2-methylisocitrate dehydratase: acnA.
Step 3: Isocitrate <=> 2-Oxoglutarate. Isocitrate + NADP+ <=> Oxalosuccinate + NADPH + H+ (R01899, EC 1.1.1.42). Catalysed by isocitrate dehydrogenase: KG103_12720. Then: Oxalosuccinate <=> 2-Oxoglutarate + CO2 (R00268, EC 1.1.1.42). Catalysed by isocitrate dehydrogenase: KG103_12720. Alternatively: Isocitrate + NADP+ <=> 2-Oxoglutarate + CO2 + NADPH + H+ (R00267, EC 1.1.1.42). Catalysed by isocitrate dehydrogenase: KG103_12720.
Step 4: 2-Oxoglutarate + Enzyme N6-(lipoyl)lysine => [Dihydrolipoyllysine-residue succinyltransferase] S-succinyldihydrolipoyllysine. 2-Oxoglutarate + Thiamin diphosphate <=> 3-Carboxy-1-hydroxypropyl-ThPP + CO2 (R00621, EC 1.2.4.2). Catalysed by multifunctional 2-oxoglutarate metabolism enzyme: KG103_06285. Then: 3-Carboxy-1-hydroxypropyl-ThPP + Enzyme N6-(lipoyl)lysine <=> [Dihydrolipoyllysine-residue succinyltransferase] S-succinyldihydrolipoyllysine + Thiamin diphosphate (R03316, EC 1.2.4.2). Catalysed by multifunctional 2-oxoglutarate metabolism enzyme: KG103_06285. Alternatively: 2-Oxoglutarate + Enzyme N6-(lipoyl)lysine <=> [Dihydrolipoyllysine-residue succinyltransferase] S-succinyldihydrolipoyllysine + CO2 (R01700, EC 1.2.4.2). Catalysed by multifunctional 2-oxoglutarate metabolism enzyme: KG103_06285.
Step 5: [Dihydrolipoyllysine-residue succinyltransferase] S-succinyldihydrolipoyllysine => Succinyl-CoA + Enzyme N6-(dihydrolipoyl)lysine. Succinyl-CoA + Enzyme N6-(dihydrolipoyl)lysine <=> CoA + [Dihydrolipoyllysine-residue succinyltransferase] S-succinyldihydrolipoyllysine (R02570, EC 2.3.1.61). Catalysed by multifunctional 2-oxoglutarate metabolism enzyme: KG103_06285.
Step 6: Enzyme N6-(dihydrolipoyl)lysine <=> Enzyme N6-(lipoyl)lysine. Enzyme N6-(dihydrolipoyl)lysine + NAD+ <=> Enzyme N6-(lipoyl)lysine + NADH + H+ (R07618, EC 1.8.1.4). Catalysed by dihydrolipoyl dehydrogenase: lpdA (KG103_10770).
Step 7: Succinyl-CoA <=> Succinate. ATP + Succinate + CoA <=> ADP + Orthophosphate + Succinyl-CoA (R00405, EC 6.2.1.5). Catalysed by succinyl-CoA synthetase alpha subunit: sucD (KG103_12760); succinyl-CoA synthetase beta subunit: sucC (KG103_12765).
Step 8: Succinate <=> Fumarate. Quinone + Succinate <=> Hydroquinone + Fumarate (R02164, EC 1.3.5.1). Catalysed by succinate dehydrogenase flavoprotein subunit: KG103_05285, KG103_09725, KG103_15340; succinate dehydrogenase iron-sulfur subunit: KG103_05280, KG103_09720; succinate dehydrogenase cytochrome b subunit: sdhC (KG103_05295), KG103_09730; succinate dehydrogenase membrane anchor subunit: KG103_05290.
Step 9: Fumarate <=> (S)-Malate. (S)-Malate <=> Fumarate + H2O (R01082, EC 4.2.1.2). Catalysed by fumarate hydratase, class II: KG103_05045.
Step 10: (S)-Malate <=> Oxaloacetate. (S)-Malate + NAD+ <=> Oxaloacetate + NADH + H+ (R00342, EC 1.1.1.37). Catalysed by malate dehydrogenase: KG103_12715. Alternatively: (S)-Malate + Quinone <=> Oxaloacetate + Hydroquinone (R00361, EC 1.1.5.4). Catalysed by malate dehydrogenase (quinone): mqo (KG103_09680).

## Reaction sequence 2
Step 1: Pyruvate <=> (S)-2-Acetolactate. (S)-2-Acetolactate + CO2 <=> 2 Pyruvate (R00226, EC 2.2.1.6). Catalysed by acetolactate synthase I/II/III large subunit: KG103_06005; acetolactate synthase I/III small subunit: ilvN (KG103_06010).
Step 2: (S)-2-Acetolactate <=> 3-Hydroxy-3-methyl-2-oxobutanoic acid (R05071, EC 1.1.1.86). Catalysed by ketol-acid reductoisomerase: ilvC (KG103_06015).
Step 3: 3-Hydroxy-3-methyl-2-oxobutanoic acid => (R)-2,3-Dihydroxy-3-methylbutanoate. (R)-2,3-Dihydroxy-3-methylbutanoate + NADP+ <=> 3-Hydroxy-3-methyl-2-oxobutanoic acid + NADPH + H+ (R04440, EC 1.1.1.86). Catalysed by ketol-acid reductoisomerase: ilvC.
Alternative to steps 2-3: (S)-2-Acetolactate => (R)-2,3-Dihydroxy-3-methylbutanoate. (R)-2,3-Dihydroxy-3-methylbutanoate + NADP+ <=> (S)-2-Acetolactate + NADPH + H+ (R04439, EC 1.1.1.86). Catalysed by ketol-acid reductoisomerase: ilvC.
Step 4: (R)-2,3-Dihydroxy-3-methylbutanoate <=> 3-Methyl-2-oxobutanoic acid. (R)-2,3-Dihydroxy-3-methylbutanoate <=> 3-Methyl-2-oxobutanoic acid + H2O (R04441, EC 4.2.1.9). Catalysed by dihydroxy-acid dehydratase: ilvD (KG103_05925), ilvD (KG103_05940).
Step 5: 3-Methyl-2-oxobutanoic acid <=> L-Valine. L-Valine + 2-Oxoglutarate <=> 3-Methyl-2-oxobutanoic acid + L-Glutamate (R01214, EC 2.6.1.42). Catalysed by branched-chain amino acid aminotransferase: KG103_06030, KG103_09055.
Step 6: New starting compound: 2-Oxobutanoate <=> (S)-2-Aceto-2-hydroxybutanoate. Pyruvate + 2-Oxobutanoate <=> (S)-2-Aceto-2-hydroxybutanoate + CO2 (R08648, EC 2.2.1.6). Catalysed by acetolactate synthase I/II/III large subunit: KG103_06005; acetolactate synthase I/III small subunit: ilvN.
Step 7: (S)-2-Aceto-2-hydroxybutanoate <=> (R)-3-Hydroxy-3-methyl-2-oxopentanoate (R05069, EC 1.1.1.86). Catalysed by ketol-acid reductoisomerase: ilvC.
Step 8: (R)-3-Hydroxy-3-methyl-2-oxopentanoate => (R)-2,3-Dihydroxy-3-methylpentanoate. (R)-2,3-Dihydroxy-3-methylpentanoate + NADP+ <=> (R)-3-Hydroxy-3-methyl-2-oxopentanoate + NADPH + H+ (R05068, EC 1.1.1.86). Catalysed by ketol-acid reductoisomerase: ilvC.
Step 9: (R)-2,3-Dihydroxy-3-methylpentanoate <=> (S)-3-Methyl-2-oxopentanoic acid. (R)-2,3-Dihydroxy-3-methylpentanoate <=> (S)-3-Methyl-2-oxopentanoic acid + H2O (R05070, EC 4.2.1.9). Catalysed by dihydroxy-acid dehydratase: ilvD.
Step 10: (S)-3-Methyl-2-oxopentanoic acid <=> L-Isoleucine. L-Isoleucine + 2-Oxoglutarate <=> (S)-3-Methyl-2-oxopentanoic acid + L-Glutamate (R02199, EC 2.6.1.42). Catalysed by branched-chain amino acid aminotransferase: KG103_06030, KG103_09055.

## Reaction sequence 3
Step 1: alpha-D-Glucose <=> alpha-D-Glucose 6-phosphate. ATP + alpha-D-Glucose <=> ADP + alpha-D-Glucose 6-phosphate (R01786, EC 2.7.1.2). Catalysed by glucokinase: KG103_10615. Alternatively: Polyphosphate + alpha-D-Glucose <=> Polyphosphate + alpha-D-Glucose 6-phosphate (R02189, EC 2.7.1.63). Catalysed by polyphosphate glucokinase: KG103_10875.
Step 2: alpha-D-Glucose 6-phosphate <=> D-Fructose 6-phosphate (R13199, EC 5.3.1.9). Catalysed by glucose-6-phosphate isomerase: pgi (KG103_06615).
Step 3: D-Fructose 6-phosphate <=> D-Fructose 1,6-bisphosphate. ATP + D-Fructose 6-phosphate <=> ADP + D-Fructose 1,6-bisphosphate (R00756, EC 2.7.1.11). Catalysed by ATP-dependent phosphofructokinase / diphosphate-dependent phosphofructokinase: KG103_09955, KG103_17855.
Step 4: D-Fructose 1,6-bisphosphate <=> Glycerone phosphate + D-Glyceraldehyde 3-phosphate (R01068, EC 4.1.2.13). Catalysed by fructose-bisphosphate aldolase, class II: fbaA (KG103_15130).
Step 5: Glycerone phosphate <=> D-Glyceraldehyde 3-phosphate. D-Glyceraldehyde 3-phosphate <=> Glycerone phosphate (R01015, EC 5.3.1.1). Catalysed by triosephosphate isomerase (TIM): tpiA (KG103_09855).
Step 6: D-Glyceraldehyde 3-phosphate <=> 3-Phospho-D-glyceroyl phosphate. D-Glyceraldehyde 3-phosphate + Orthophosphate + NAD+ <=> 3-Phospho-D-glyceroyl phosphate + NADH + H+ (R01061, EC 1.2.1.12). Catalysed by glyceraldehyde 3-phosphate dehydrogenase (phosphorylating): gap (KG103_09865).
Step 7: 3-Phospho-D-glyceroyl phosphate <=> 3-Phospho-D-glycerate. ATP + 3-Phospho-D-glycerate <=> ADP + 3-Phospho-D-glyceroyl phosphate (R01512, EC 2.7.2.3). Catalysed by phosphoglycerate kinase: KG103_09860.
Step 8: 3-Phospho-D-glycerate <=> 2-Phospho-D-glycerate. 2-Phospho-D-glycerate <=> 3-Phospho-D-glycerate (R01518, EC 5.4.2.11). Catalysed by 2,3-bisphosphoglycerate-dependent phosphoglycerate mutase: KG103_03365.
Step 9: 2-Phospho-D-glycerate <=> Phosphoenolpyruvate. 2-Phospho-D-glycerate <=> Phosphoenolpyruvate + H2O (R00658, EC 4.2.1.11). Catalysed by enolase 1/2/3: eno (KG103_04785).
Step 10: Phosphoenolpyruvate <=> Pyruvate. ATP + Pyruvate <=> ADP + Phosphoenolpyruvate (R00200, EC 2.7.1.40). Catalysed by pyruvate kinase: pyk (KG103_10060).

## Reaction sequence 4
Step 1: L-Aspartate <=> 4-Phospho-L-aspartate. ATP + L-Aspartate <=> ADP + 4-Phospho-L-aspartate (R00480, EC 2.7.2.4). Catalysed by aspartate kinase: KG103_16100.
Step 2: 4-Phospho-L-aspartate <=> L-Aspartate 4-semialdehyde. L-Aspartate 4-semialdehyde + Orthophosphate + NADP+ <=> 4-Phospho-L-aspartate + NADPH + H+ (R02291, EC 1.2.1.11). Catalysed by aspartate-semialdehyde dehydrogenase: KG103_16095.
Step 3: L-Aspartate 4-semialdehyde <=> (2S,4S)-4-Hydroxy-2,3,4,5-tetrahydrodipicolinate. L-Aspartate 4-semialdehyde + Pyruvate <=> (2S,4S)-4-Hydroxy-2,3,4,5-tetrahydrodipicolinate + H2O (R10147, EC 4.3.3.7). Catalysed by 4-hydroxy-tetrahydrodipicolinate synthase: dapA (KG103_07700).
Step 4: (2S,4S)-4-Hydroxy-2,3,4,5-tetrahydrodipicolinate <=> 2,3,4,5-Tetrahydrodipicolinate. 2,3,4,5-Tetrahydrodipicolinate + NAD+ + H2O <=> (2S,4S)-4-Hydroxy-2,3,4,5-tetrahydrodipicolinate + NADH + H+ (R04198, EC 1.17.1.8). Catalysed by 4-hydroxy-tetrahydrodipicolinate reductase: KG103_07660. Alternatively: 2,3,4,5-Tetrahydrodipicolinate + NADP+ + H2O <=> (2S,4S)-4-Hydroxy-2,3,4,5-tetrahydrodipicolinate + NADPH + H+ (R04199, EC 1.17.1.8). Catalysed by 4-hydroxy-tetrahydrodipicolinate reductase: KG103_07660.
Step 5: 2,3,4,5-Tetrahydrodipicolinate <=> N-Succinyl-2-L-amino-6-oxoheptanedioate. Succinyl-CoA + 2,3,4,5-Tetrahydrodipicolinate + H2O <=> CoA + N-Succinyl-2-L-amino-6-oxoheptanedioate (R04365, EC 2.3.1.117). Catalysed by 2,3,4,5-tetrahydropyridine-2,6-dicarboxylate N-succinyltransferase: dapD (KG103_05200).
Step 6: N-Succinyl-2-L-amino-6-oxoheptanedioate <=> N-Succinyl-LL-2,6-diaminoheptanedioate. N-Succinyl-LL-2,6-diaminoheptanedioate + 2-Oxoglutarate <=> N-Succinyl-2-L-amino-6-oxoheptanedioate + L-Glutamate (R04475, EC 2.6.1.17). Catalysed by acetylornithine/N-succinyldiaminopimelate aminotransferase: KG103_08265; N-succinyldiaminopimelate aminotransferase: KG103_05435.
Step 7: N-Succinyl-LL-2,6-diaminoheptanedioate <=> LL-2,6-Diaminoheptanedioate. N-Succinyl-LL-2,6-diaminoheptanedioate + H2O <=> Succinate + LL-2,6-Diaminoheptanedioate (R02734, EC 3.5.1.18). Catalysed by succinyl-diaminopimelate desuccinylase: KG103_05205.
Step 8: LL-2,6-Diaminoheptanedioate <=> meso-2,6-Diaminoheptanedioate (R02735, EC 5.1.1.7). Catalysed by diaminopimelate epimerase: KG103_07850.
Step 9: meso-2,6-Diaminoheptanedioate <=> L-Lysine. meso-2,6-Diaminoheptanedioate <=> L-Lysine + CO2 (R00451, EC 4.1.1.20). Catalysed by diaminopimelate decarboxylase: lysA (KG103_05505).

## Reaction sequence 5 (genes listed for only part of it)
Step 1: L-Aspartate <=> 4-Phospho-L-aspartate. Reaction R00480 (KG103_16100), as in step 1 of reaction sequence 4.
Step 2: 4-Phospho-L-aspartate <=> L-Aspartate 4-semialdehyde. Reaction R02291 (KG103_16095), as in step 2 of reaction sequence 4.
Step 3: L-Aspartate 4-semialdehyde <=> L-Homoserine. L-Homoserine + NAD+ <=> L-Aspartate 4-semialdehyde + NADH + H+ (R01773, EC 1.1.1.3). Catalysed by homoserine dehydrogenase: KG103_05515. Alternatively: L-Homoserine + NADP+ <=> L-Aspartate 4-semialdehyde + NADPH + H+ (R01775, EC 1.1.1.3). Catalysed by homoserine dehydrogenase: KG103_05515.
Step 4: L-Homoserine <=> O-Succinyl-L-homoserine. Succinyl-CoA + L-Homoserine <=> CoA + O-Succinyl-L-homoserine (R01777, EC 2.3.1.46). Catalysed by homoserine O-acetyltransferase/O-succinyltransferase: KG103_03210.
Step 5: O-Succinyl-L-homoserine <=> L-Cystathionine. O-Succinyl-L-homoserine + L-Cysteine <=> L-Cystathionine + Succinate (R03260, EC 2.5.1.48). Catalysed by cystathionine gamma-synthase: KG103_04950, KG103_11690.
Step 6: From the product of step 3: L-Homoserine <=> O-Phospho-L-homoserine. ATP + L-Homoserine <=> ADP + O-Phospho-L-homoserine (R01771, EC 2.7.1.39). Catalysed by homoserine kinase: KG103_05525.
Step 7: O-Phospho-L-homoserine <=> L-Cystathionine. Reaction R13363. No gene is listed for this step.
Step 8: L-Cystathionine <=> L-Homocysteine. L-Cystathionine + H2O <=> L-Homocysteine + Ammonia + Pyruvate (R01286, EC 4.4.1.13). Catalysed by cysteine-S-conjugate beta-lyase: KG103_00485.
Step 9: L-Homocysteine <=> L-Methionine. 5-Methyltetrahydropteroyltri-L-glutamate + L-Homocysteine <=> Tetrahydropteroyltri-L-glutamate + L-Methionine (R04405, EC 2.1.1.14). Catalysed by 5-methyltetrahydropteroyltriglutamate--homocysteine methyltransferase: metE (KG103_00490).

## Reaction sequence 6
Step 1: D-Glyceraldehyde 3-phosphate + Pyruvate <=> 1-Deoxy-D-xylulose 5-phosphate. Pyruvate + D-Glyceraldehyde 3-phosphate <=> 1-Deoxy-D-xylulose 5-phosphate + CO2 (R05636, EC 2.2.1.7). Catalysed by 1-deoxy-D-xylulose-5-phosphate synthase: dxs (KG103_08675).
Step 2: 1-Deoxy-D-xylulose 5-phosphate <=> 2-C-Methyl-D-erythritol 4-phosphate. 2-C-Methyl-D-erythritol 4-phosphate + NADP+ <=> 1-Deoxy-D-xylulose 5-phosphate + NADPH + H+ (R05688, EC 1.1.1.267). Catalysed by 1-deoxy-D-xylulose-5-phosphate reductoisomerase: dxr (KG103_07525).
Step 3: 2-C-Methyl-D-erythritol 4-phosphate <=> 4-(Cytidine 5'-diphospho)-2-C-methyl-D-erythritol. 2-C-Methyl-D-erythritol 4-phosphate + CTP <=> 4-(Cytidine 5'-diphospho)-2-C-methyl-D-erythritol + Diphosphate (R05633, EC 2.7.7.60). Catalysed by 2-C-methyl-D-erythritol 4-phosphate cytidylyltransferase: ispD (KG103_03415).
Step 4: 4-(Cytidine 5'-diphospho)-2-C-methyl-D-erythritol <=> 2-Phospho-4-(cytidine 5'-diphospho)-2-C-methyl-D-erythritol. 4-(Cytidine 5'-diphospho)-2-C-methyl-D-erythritol + ATP <=> 2-Phospho-4-(cytidine 5'-diphospho)-2-C-methyl-D-erythritol + ADP (R05634, EC 2.7.1.148). Catalysed by 4-diphosphocytidyl-2-C-methyl-D-erythritol kinase: KG103_04480.
Step 5: 2-Phospho-4-(cytidine 5'-diphospho)-2-C-methyl-D-erythritol <=> 2-C-Methyl-D-erythritol 2,4-cyclodiphosphate. 2-Phospho-4-(cytidine 5'-diphospho)-2-C-methyl-D-erythritol <=> 2-C-Methyl-D-erythritol 2,4-cyclodiphosphate + CMP (R05637, EC 4.6.1.12). Catalysed by 2-C-methyl-D-erythritol 2,4-cyclodiphosphate synthase: KG103_03420.
Step 6: 2-C-Methyl-D-erythritol 2,4-cyclodiphosphate <=> 1-Hydroxy-2-methyl-2-butenyl 4-diphosphate. 2-C-Methyl-D-erythritol 2,4-cyclodiphosphate + 2 Reduced ferredoxin <=> 1-Hydroxy-2-methyl-2-butenyl 4-diphosphate + H2O + 2 Oxidized ferredoxin (R08689, EC 1.17.7.1). Catalysed by (E)-4-hydroxy-3-methylbut-2-enyl-diphosphate synthase: ispG (KG103_07575). Alternatively: 1-Hydroxy-2-methyl-2-butenyl 4-diphosphate + H2O + Oxidized flavodoxin <=> 2-C-Methyl-D-erythritol 2,4-cyclodiphosphate + Reduced flavodoxin (R10859, EC 1.17.7.3). Catalysed by (E)-4-hydroxy-3-methylbut-2-enyl-diphosphate synthase: ispG.
Step 7: 1-Hydroxy-2-methyl-2-butenyl 4-diphosphate <=> Isopentenyl diphosphate. 1-Hydroxy-2-methyl-2-butenyl 4-diphosphate + 2 Reduced ferredoxin + 2 H+ <=> Isopentenyl diphosphate + 2 Oxidized ferredoxin + H2O (R05884, EC 1.17.7.4). Catalysed by 4-hydroxy-3-methylbut-2-en-1-yl diphosphate reductase: KG103_05090.
Step 8: Isopentenyl diphosphate <=> Dimethylallyl diphosphate (R01123, EC 5.3.3.2). Catalysed by isopentenyl-diphosphate Delta-isomerase: idi (KG103_15540).

## Reaction sequence 7
Step 1: ADP <=> dADP. dADP + Thioredoxin disulfide + H2O <=> Thioredoxin + ADP (R02017, EC 1.17.4.1). Catalysed by ribonucleoside-diphosphate reductase alpha chain: nrdE (KG103_02315); ribonucleoside-diphosphate reductase beta chain: nrdF (KG103_02320).
Step 2: dADP <=> dATP. ATP + dADP <=> ADP + dATP (R01137, EC 2.7.4.6). Catalysed by nucleoside-diphosphate kinase: ndk (KG103_07370).
Step 3: New starting compound: GDP <=> dGDP. dGDP + Thioredoxin disulfide + H2O <=> GDP + Thioredoxin (R02019, EC 1.17.4.1). Catalysed by ribonucleoside-diphosphate reductase alpha chain: nrdE; ribonucleoside-diphosphate reductase beta chain: nrdF.
Step 4: dGDP <=> dGTP. ATP + dGDP <=> ADP + dGTP (R01857, EC 2.7.4.6). Catalysed by nucleoside-diphosphate kinase: ndk.
Step 5: New starting compound: CDP <=> dCDP. dCDP + Thioredoxin disulfide + H2O <=> Thioredoxin + CDP (R02024, EC 1.17.4.1). Catalysed by ribonucleoside-diphosphate reductase alpha chain: nrdE; ribonucleoside-diphosphate reductase beta chain: nrdF.
Step 6: dCDP <=> dCTP. ATP + dCDP <=> ADP + dCTP (R02326, EC 2.7.4.6). Catalysed by nucleoside-diphosphate kinase: ndk.
Step 7: New starting compound: UDP <=> dUDP. dUDP + Thioredoxin disulfide + H2O <=> Thioredoxin + UDP (R02018, EC 1.17.4.1). Catalysed by ribonucleoside-diphosphate reductase alpha chain: nrdE; ribonucleoside-diphosphate reductase beta chain: nrdF.
Step 8: dUDP <=> dUTP. ATP + dUDP <=> ADP + dUTP (R02331, EC 2.7.4.6). Catalysed by nucleoside-diphosphate kinase: ndk.

## Reaction sequence 8
Step 1: D-Fructose 6-phosphate <=> D-Glucosamine 6-phosphate. L-Glutamine + D-Fructose 6-phosphate <=> L-Glutamate + D-Glucosamine 6-phosphate (R00768, EC 2.6.1.16). Catalysed by glutamine---fructose-6-phosphate transaminase (isomerizing): glmS (KG103_13155).
Step 2: D-Glucosamine 6-phosphate <=> alpha-D-Glucosamine 1-phosphate. alpha-D-Glucosamine 1-phosphate <=> D-Glucosamine 6-phosphate (R02060, EC 5.4.2.10). Catalysed by phosphoglucosamine mutase: KG103_13185.
Step 3: alpha-D-Glucosamine 1-phosphate <=> N-Acetyl-alpha-D-glucosamine 1-phosphate. Acetyl-CoA + alpha-D-Glucosamine 1-phosphate <=> CoA + N-Acetyl-alpha-D-glucosamine 1-phosphate (R05332, EC 2.3.1.157). Catalysed by bifunctional UDP-N-acetylglucosamine pyrophosphorylase / glucosamine-1-phosphate N-acetyltransferase: glmU (KG103_04575).
Step 4: N-Acetyl-alpha-D-glucosamine 1-phosphate <=> UDP-N-acetyl-alpha-D-glucosamine. UTP + N-Acetyl-alpha-D-glucosamine 1-phosphate <=> Diphosphate + UDP-N-acetyl-alpha-D-glucosamine (R00416, EC 2.7.7.23). Catalysed by bifunctional UDP-N-acetylglucosamine pyrophosphorylase / glucosamine-1-phosphate N-acetyltransferase: glmU.
Step 5: UDP-N-acetyl-alpha-D-glucosamine <=> UDP-N-acetyl-3-(1-carboxyvinyl)-D-glucosamine. Phosphoenolpyruvate + UDP-N-acetyl-alpha-D-glucosamine <=> UDP-N-acetyl-3-(1-carboxyvinyl)-D-glucosamine + Orthophosphate (R00660, EC 2.5.1.7). Catalysed by UDP-N-acetylglucosamine 1-carboxyvinyltransferase: murA (KG103_11705).
Step 6: UDP-N-acetyl-3-(1-carboxyvinyl)-D-glucosamine <=> UDP-N-acetylmuramate. UDP-N-acetylmuramate + NAD+ <=> UDP-N-acetyl-3-(1-carboxyvinyl)-D-glucosamine + NADH + H+ (R03191, EC 1.3.1.98). Catalysed by UDP-N-acetylmuramate dehydrogenase: KG103_13555. Alternatively: UDP-N-acetylmuramate + NADP+ <=> UDP-N-acetyl-3-(1-carboxyvinyl)-D-glucosamine + NADPH + H+ (R03192, EC 1.3.1.98). Catalysed by UDP-N-acetylmuramate dehydrogenase: KG103_13555.

## Reaction sequence 9
Step 1: Acetyl-CoA + Oxaloacetate <=> Citrate. Reaction R00351 (KG103_05190), as in step 1 of reaction sequence 1.
Step 2: Citrate <=> cis-Aconitate. Reaction R01325 (acnA), as in step 2 of reaction sequence 1.
Step 3: cis-Aconitate <=> Isocitrate. Reaction R01900 (acnA), as in step 2 of reaction sequence 1.
Step 4: Isocitrate <=> Glyoxylate. Isocitrate <=> Succinate + Glyoxylate (R00479, EC 4.1.3.1). Catalysed by isocitrate/methylisocitrate lyase: aceA (KG103_00210).
Step 5: Acetyl-CoA + Glyoxylate <=> (S)-Malate. (S)-Malate + CoA <=> Acetyl-CoA + H2O + Glyoxylate (R00472, EC 2.3.3.9). Catalysed by malate synthase: aceB (KG103_00205).
Step 6: (S)-Malate <=> Oxaloacetate. Reaction R00342 (KG103_12715), as in step 10 of reaction sequence 1.

## Reaction sequence 10
Step 1: Ammonia <=> L-Glutamine. ATP + L-Glutamate + Ammonia <=> ADP + Orthophosphate + L-Glutamine (R00253, EC 6.3.1.2). Catalysed by glutamine synthetase: glnA (KG103_10830), KG103_10855.
Step 2: L-Glutamine <=> Carbamoyl phosphate. 2 ATP + L-Glutamine + HCO3- + H2O <=> 2 ADP + Orthophosphate + L-Glutamate + Carbamoyl phosphate (R00575, EC 6.3.5.5). Catalysed by carbamoyl-phosphate synthase large subunit: carB (KG103_09380); carbamoyl-phosphate synthase small subunit: carA (KG103_09375).
Step 3: Carbamoyl phosphate <=> L-Citrulline. Carbamoyl phosphate + L-Ornithine <=> Orthophosphate + L-Citrulline (R01398, EC 2.1.3.3). Catalysed by ornithine carbamoyltransferase: argF (KG103_08270).
Step 4: L-Citrulline <=> N-(L-Arginino)succinate. ATP + L-Citrulline + L-Aspartate <=> AMP + Diphosphate + N-(L-Arginino)succinate (R01954, EC 6.3.4.5). Catalysed by argininosuccinate synthase: KG103_08280.
Step 5: N-(L-Arginino)succinate <=> L-Arginine. N-(L-Arginino)succinate <=> Fumarate + L-Arginine (R01086, EC 4.3.2.1). Catalysed by argininosuccinate lyase: argH (KG103_08285).
Step 6: L-Arginine <=> CO2 + Ammonia. L-Arginine + 2 H2O <=> L-Ornithine + CO2 + 2 Ammonia (R13308, EC 3.5.3.27). Catalysed by arginine dihydrolase: KG103_04115.

## Reaction sequence 11
Step 1: L-Glutamate <=> N-Acetyl-L-glutamate. Acetyl-CoA + L-Glutamate <=> CoA + N-Acetyl-L-glutamate (R00259, EC 2.3.1.1). Catalysed by amino-acid N-acetyltransferase: KG103_02990; glutamate N-acetyltransferase / amino-acid N-acetyltransferase: argJ (KG103_08255).
Step 2: N-Acetyl-L-glutamate <=> N-Acetyl-L-glutamate 5-phosphate. ATP + N-Acetyl-L-glutamate <=> ADP + N-Acetyl-L-glutamate 5-phosphate (R02649, EC 2.7.2.8). Catalysed by acetylglutamate kinase: argB (KG103_08260).
Step 3: N-Acetyl-L-glutamate 5-phosphate <=> N-Acetyl-L-glutamate 5-semialdehyde. N-Acetyl-L-glutamate 5-semialdehyde + Orthophosphate + NADP+ <=> N-Acetyl-L-glutamate 5-phosphate + NADPH + H+ (R03443, EC 1.2.1.38). Catalysed by N-acetyl-gamma-glutamyl-phosphate reductase: argC (KG103_08250).
Step 4: N-Acetyl-L-glutamate 5-semialdehyde <=> N-Acetylornithine. N-Acetylornithine + 2-Oxoglutarate <=> N-Acetyl-L-glutamate 5-semialdehyde + L-Glutamate (R02283, EC 2.6.1.11). Catalysed by acetylornithine/N-succinyldiaminopimelate aminotransferase: KG103_08265.
Step 5: N-Acetylornithine <=> L-Ornithine. N-Acetylornithine + L-Glutamate <=> L-Ornithine + N-Acetyl-L-glutamate (R02282, EC 2.3.1.35). Catalysed by glutamate N-acetyltransferase / amino-acid N-acetyltransferase: argJ.

## Reaction sequence 12
Step 1: IMP <=> Xanthosine 5'-phosphate. IMP + NAD+ + H2O <=> Xanthosine 5'-phosphate + NADH + H+ (R01130, EC 1.1.1.205). Catalysed by IMP dehydrogenase: KG103_13035, guaB (KG103_13040).
Step 2: Xanthosine 5'-phosphate <=> GMP. ATP + Xanthosine 5'-phosphate + Ammonia <=> AMP + Diphosphate + GMP (R01230, EC 6.3.5.2). Catalysed by GMP synthase (glutamine-hydrolysing): guaA (KG103_12835), KG103_13175. Alternatively: ATP + Xanthosine 5'-phosphate + L-Glutamine + H2O <=> AMP + Diphosphate + GMP + L-Glutamate (R01231, EC 6.3.5.2). Catalysed by GMP synthase (glutamine-hydrolysing): guaA, KG103_13175.
Step 3: GMP <=> GDP. ATP + GMP <=> ADP + GDP (R00332, EC 2.7.4.8). Catalysed by guanylate kinase: gmk (KG103_09400).
Step 4: GDP <=> GTP. ATP + GDP <=> ADP + GTP (R00330, EC 2.7.4.6). Catalysed by nucleoside-diphosphate kinase: ndk.

## Reaction sequence 13
Step 1: UMP <=> UDP. ATP + UMP <=> ADP + UDP (R00158, EC 2.7.4.22). Catalysed by uridylate kinase: pyrH (KG103_07500).
Step 2: UDP <=> UTP. ATP + UDP <=> ADP + UTP (R00156, EC 2.7.4.6). Catalysed by nucleoside-diphosphate kinase: ndk.
Step 3: UTP <=> CTP. ATP + UTP + Ammonia <=> ADP + Orthophosphate + CTP (R00571, EC 6.3.4.2). Catalysed by CTP synthase: KG103_08370. Alternatively: ATP + UTP + L-Glutamine + H2O <=> ADP + Orthophosphate + CTP + L-Glutamate (R00573, EC 6.3.4.2). Catalysed by CTP synthase: KG103_08370.
Step 4: CTP <=> CDP. ATP + CDP <=> ADP + CTP (R00570, EC 2.7.4.6). Catalysed by nucleoside-diphosphate kinase: ndk.

## Reaction sequence 14
Step 1: D-Glucuronate <=> D-Fructuronate (R01482, EC 5.3.1.12). Catalysed by glucuronate isomerase: uxaC (KG103_15295).
Step 2: D-Fructuronate <=> D-Mannonate. D-Mannonate + NAD+ <=> D-Fructuronate + NADH + H+ (R02454, EC 1.1.1.57). Catalysed by fructuronate reductase: KG103_15305.
Step 3: D-Mannonate <=> 2-Dehydro-3-deoxy-D-gluconate. D-Mannonate <=> 2-Dehydro-3-deoxy-D-gluconate + H2O (R05606, EC 4.2.1.8). Catalysed by mannonate dehydratase: KG103_15205.
Step 4: 2-Dehydro-3-deoxy-D-gluconate <=> 2-Dehydro-3-deoxy-6-phospho-D-gluconate. ATP + 2-Dehydro-3-deoxy-D-gluconate <=> ADP + 2-Dehydro-3-deoxy-6-phospho-D-gluconate (R01541, EC 2.7.1.45). Catalysed by 2-dehydro-3-deoxygluconokinase: KG103_15150.
Step 5: 2-Dehydro-3-deoxy-6-phospho-D-gluconate <=> Pyruvate + D-Glyceraldehyde 3-phosphate. 2-Dehydro-3-deoxy-6-phospho-D-gluconate <=> D-Glyceraldehyde 3-phosphate + Pyruvate (R05605, EC 4.1.2.14). Catalysed by 2-dehydro-3-deoxyphosphogluconate aldolase / (4S)-4-hydroxy-2-oxoglutarate aldolase: eda (KG103_15145).

## Reaction sequence 15
Step 1: L-Aspartate <=> Iminoaspartate. L-Aspartate + Oxygen <=> Iminoaspartate + Hydrogen peroxide (R00481, EC 1.4.3.16). Catalysed by L-aspartate oxidase: KG103_03300.
Step 2: Iminoaspartate <=> Quinolinate. Quinolinate + 2 H2O + Orthophosphate <=> Iminoaspartate + Glycerone phosphate (R04292, EC 2.5.1.72). Catalysed by quinolinate synthase: nadA (KG103_10705).
Step 3: Quinolinate <=> Nicotinate D-ribonucleotide. Nicotinate D-ribonucleotide + Diphosphate + CO2 <=> Quinolinate + 5-Phospho-alpha-D-ribose 1-diphosphate (R03348, EC 2.4.2.19). Catalysed by nicotinate-nucleotide pyrophosphorylase (carboxylating): nadC (KG103_03315).
Step 4: Nicotinate D-ribonucleotide <=> Deamino-NAD+. ATP + Nicotinate D-ribonucleotide <=> Diphosphate + Deamino-NAD+ (R03005, EC 2.7.7.18). Catalysed by nicotinate-nucleotide adenylyltransferase: nadD (KG103_11505).
Step 5: Deamino-NAD+ <=> NAD+. ATP + Deamino-NAD+ + L-Glutamine + H2O <=> AMP + Diphosphate + NAD+ + L-Glutamate (R00257, EC 6.3.5.1). Catalysed by NAD+ synthase (glutamine-hydrolysing): KG103_09070, KG103_14605.

## Reaction sequence 16
Step 1: D-Fructose 6-phosphate + D-Glyceraldehyde 3-phosphate <=> D-Erythrose 4-phosphate + D-Xylulose 5-phosphate (R01067, EC 2.2.1.1). Catalysed by transketolase: KG103_09820.
Step 2: D-Erythrose 4-phosphate + D-Fructose 6-phosphate <=> Sedoheptulose 7-phosphate + D-Glyceraldehyde 3-phosphate. Sedoheptulose 7-phosphate + D-Glyceraldehyde 3-phosphate <=> D-Erythrose 4-phosphate + D-Fructose 6-phosphate (R08575, EC 2.2.1.2). Catalysed by transaldolase: tal (KG103_09825).
Step 3: Sedoheptulose 7-phosphate + D-Glyceraldehyde 3-phosphate <=> D-Ribose 5-phosphate + D-Xylulose 5-phosphate (R01641, EC 2.2.1.1). Catalysed by transketolase: KG103_09820.
Step 4: D-Xylulose 5-phosphate <=> D-Ribulose 5-phosphate. D-Ribulose 5-phosphate <=> D-Xylulose 5-phosphate (R01529, EC 5.1.3.1). Catalysed by ribulose-phosphate 3-epimerase: rpe (KG103_09435).
Step 5: D-Ribulose 5-phosphate <=> D-Ribose 5-phosphate. D-Ribose 5-phosphate <=> D-Ribulose 5-phosphate (R01056, EC 5.3.1.6). Catalysed by ribose 5-phosphate isomerase B: KG103_00870, KG103_06945.

## Reaction sequence 17
Step 1: Pantothenate <=> D-4'-Phosphopantothenate. ATP + Pantothenate <=> ADP + D-4'-Phosphopantothenate (R03018, EC 2.7.1.33). Catalysed by type I pantothenate kinase: coaA (KG103_13160).
Step 2: D-4'-Phosphopantothenate <=> (R)-4'-Phosphopantothenoyl-L-cysteine. CTP + D-4'-Phosphopantothenate + L-Cysteine <=> CMP + Diphosphate + (R)-4'-Phosphopantothenoyl-L-cysteine (R04231, EC 6.3.2.5). Catalysed by phosphopantothenoylcysteine decarboxylase / phosphopantothenate---cysteine ligase: coaBC (KG103_09410).
Step 3: (R)-4'-Phosphopantothenoyl-L-cysteine <=> Pantetheine 4'-phosphate. (R)-4'-Phosphopantothenoyl-L-cysteine <=> Pantetheine 4'-phosphate + CO2 (R03269, EC 4.1.1.36). Catalysed by phosphopantothenoylcysteine decarboxylase / phosphopantothenate---cysteine ligase: coaBC.
Step 4: Pantetheine 4'-phosphate <=> Dephospho-CoA. ATP + Pantetheine 4'-phosphate <=> Diphosphate + Dephospho-CoA (R03035, EC 2.7.7.3). Catalysed by pantetheine-phosphate adenylyltransferase: coaD (KG103_11605).
Step 5: Dephospho-CoA <=> CoA. ATP + Dephospho-CoA <=> ADP + CoA (R00130, EC 2.7.1.24). Catalysed by dephospho-CoA kinase: KG103_09945.

## Reaction sequence 18
Step 1: IMP <=> N6-(1,2-Dicarboxyethyl)-AMP. GTP + IMP + L-Aspartate <=> GDP + Orthophosphate + N6-(1,2-Dicarboxyethyl)-AMP (R01135, EC 6.3.4.4). Catalysed by adenylosuccinate synthase: KG103_15105.
Step 2: N6-(1,2-Dicarboxyethyl)-AMP <=> AMP. N6-(1,2-Dicarboxyethyl)-AMP <=> Fumarate + AMP (R01083, EC 4.3.2.2). Catalysed by adenylosuccinate lyase: purB (KG103_17630).
Step 3: AMP <=> ADP. ATP + AMP <=> 2 ADP (R00127, EC 2.7.4.3). Catalysed by adenylate kinase: KG103_13255.
Step 4: ADP <=> ATP. ATP + NDP <=> ADP + Nucleoside triphosphate (R00331, EC 2.7.4.6). Catalysed by nucleoside-diphosphate kinase: ndk.

## Reaction sequence 19
Step 1: alpha-D-Glucose <=> alpha-D-Glucose 6-phosphate. Reaction R01786 (KG103_10615), as in step 1 of reaction sequence 3. Alternatively: Reaction R02189 (KG103_10875), as in step 1 of reaction sequence 3.
Step 2: alpha-D-Glucose 6-phosphate <=> D-Glucose 1-phosphate. D-Glucose 1-phosphate <=> alpha-D-Glucose 6-phosphate (R00959, EC 5.4.2.2). Catalysed by phosphoglucomutase: pgm (KG103_16455).
Step 3: D-Glucose 1-phosphate <=> UDP-glucose. UTP + D-Glucose 1-phosphate <=> Diphosphate + UDP-glucose (R00289, EC 2.7.7.9). Catalysed by UTP--glucose-1-phosphate uridylyltransferase: KG103_04410.

## Reaction sequence 20
Step 1: Glycine + Lipoylprotein <=> [Protein]-S8-aminomethyldihydrolipoyllysine + CO2 (R03425, EC 1.4.4.2). Catalysed by glycine cleavage system P protein (glycine dehydrogenase): gcvP (KG103_00455).
Step 2: [Protein]-S8-aminomethyldihydrolipoyllysine + Tetrahydrofolate <=> Dihydrolipoylprotein + 5,10-Methylenetetrahydrofolate + Ammonia (R04125, EC 2.1.2.10). Catalysed by glycine cleavage system T protein (aminomethyltransferase): gcvT (KG103_00460).
Step 3: Dihydrolipoylprotein <=> Lipoylprotein. Dihydrolipoylprotein + NAD+ <=> Lipoylprotein + NADH + H+ (R03815, EC 1.8.1.4). Catalysed by dihydrolipoyl dehydrogenase: lpdA.
Step 4: From the substrate of step 2: Glycine + Tetrahydrofolate <=> Ammonia + 5,10-Methylenetetrahydrofolate. Glycine + Tetrahydrofolate + NAD+ <=> 5,10-Methylenetetrahydrofolate + Ammonia + CO2 + NADH + H+ (R01221, EC 1.4.1.27). Catalysed by glycine cleavage system P protein (glycine dehydrogenase): gcvP; dihydrolipoyl dehydrogenase: lpdA; glycine cleavage system T protein (aminomethyltransferase): gcvT; glycine cleavage system H protein: gcvH (KG103_00465).

## Reaction sequence 21
Step 1: D-Galactose <=> alpha-D-Galactose (R10619, EC 5.1.3.3). Catalysed by aldose 1-epimerase: KG103_06315.
Step 2: alpha-D-Galactose <=> alpha-D-Galactose 1-phosphate. ATP + alpha-D-Galactose <=> ADP + alpha-D-Galactose 1-phosphate (R01092, EC 2.7.1.6). Catalysed by galactokinase: galK (KG103_12550).
Step 3: alpha-D-Galactose 1-phosphate + UDP-glucose <=> UDP-alpha-D-galactose + D-Glucose 1-phosphate. UDP-glucose + alpha-D-Galactose 1-phosphate <=> D-Glucose 1-phosphate + UDP-alpha-D-galactose (R00955, EC 2.7.7.12). Catalysed by UDPglucose--hexose-1-phosphate uridylyltransferase: galT (KG103_12545).

This pathway is Metabolic pathways - Cellulomonas wangleii.
KEGG pathway cwan01100
Class: Pathway map
